De Novo Triacylglycerol Biosynthesis TG(14:1(9Z)/22:2(13Z,16Z)/24:1(15Z)) (SMP0073471, PW074487)

Organism: Bos taurus
Category: Metabolic

Summary:
A triglyceride (TG, triacylglycerol, TAG, or triacylglyceride) is an ester derived from glycerol and three fatty acids. Triglycerides are the main constituents of body fat in humans and other animals, as well as vegetable fat. They are also present in the blood to enable the bidirectional transference of adipose fat and blood glucose from the liver, and are a major component of human skin oils (Wikipedia). De novo biosynthesis of triglycerides is also known as the phosphatidic acid pathway, and it is mainly associated with the liver and adipose tissue. All membrane-localized enzymes are coloured dark green in the image. First, dihydroxyacetone phosphate (or glycerone phosphate) from glycolysis is used by the cytosolic enzyme glycerol-3-phosphate dehydrogenase [NAD(+)] to synthesize sn-glycerol 3-phosphate. Second, the mitochondrial outer membrane enzyme glycerol-3-phosphate acyltransferase esterifies an acyl-group to the sn-1 position of sn-glycerol 3-phosphate to form 1-acyl-sn-glycerol 3-phosphate (lysophosphatidic acid or LPA). The next three steps are localized to the endoplasmic reticulum membrane. The enzyme 1-acyl-sn-glycerol-3-phosphate acyltransferase converts LPA into phosphatidic acid (1,2-diacyl-sn-glycerol 3-phosphate) by esterifying an acyl-group to the sn-2 position of the glycerol backbone. Next, magnesium-dependent phosphatidate phosphatase catalyzes the conversion of phosphatidic acid into diacylglycerol. Last, the enzyme diacylglycerol O-acyltransferase synthesizes triacylglycerol from diacylglycerol and a fatty acyl-CoA.

Proteins:
Glycerol-3-phosphate dehydrogenase [NAD(+)], cytoplasmic (GPD1, Q5EA88); Dihydroxyacetone phosphate acyltransferase (GNPAT, A4IF87); Lipin 1 (LPIN1, E1BPE8); Diacylglycerol O-acyltransferase 1 (DGAT1, Q8MK44); 1-acyl-sn-glycerol-3-phosphate acyltransferase alpha (AGPAT1, Q95JH2)

Metabolites:
Coenzyme A; DG(14:1(9Z)/22:2(13Z,16Z)/0:0); Dihydroxyacetone phosphate; Docosadienoyl-CoA; Glycerol 3-phosphate; Hydrogen Ion; LPA(14:1(9Z)/0:0); Myristoleoyl-CoA; NAD; NADH; Nervonoyl-CoA; PA(14:1(9Z)/22:2(13Z,16Z)); Phosphate; TG(14:1(9Z)/22:2(13Z,16Z)/24:1(15Z)); Water

Reactions and transport:
1. NADH + Dihydroxyacetone phosphate + Hydrogen Ion => NAD + Glycerol 3-phosphate; catalyst: Glycerol-3-phosphate dehydrogenase [NAD(+)], cytoplasmic (GPD1)
2. Myristoleoyl-CoA + Glycerol 3-phosphate => Coenzyme A + LPA(14:1(9Z)/0:0); catalyst: Dihydroxyacetone phosphate acyltransferase (GNPAT)
3. Transport: LPA(14:1(9Z)/0:0) [Mitochondrial Outer Membrane] => LPA(14:1(9Z)/0:0) [Endoplasmic Reticulum Membrane]
4. LPA(14:1(9Z)/0:0) + Docosadienoyl-CoA => Coenzyme A + PA(14:1(9Z)/22:2(13Z,16Z)); catalyst: 1-acyl-sn-glycerol-3-phosphate acyltransferase alpha (AGPAT1)
5. PA(14:1(9Z)/22:2(13Z,16Z)) + Water => DG(14:1(9Z)/22:2(13Z,16Z)/0:0) + Phosphate; catalyst: Lipin 1 (LPIN1)
6. Nervonoyl-CoA + DG(14:1(9Z)/22:2(13Z,16Z)/0:0) => Coenzyme A + TG(14:1(9Z)/22:2(13Z,16Z)/24:1(15Z)); catalyst: Diacylglycerol O-acyltransferase 1 (DGAT1)

Linked pathways:
Glycolysis via Dihydroxyacetone phosphate